One subsystem of SRR9222178.asm1 (Gibbons-Lab/2021_microbiome_course_data), a genome-scale metabolic model of an organism or community that the file does not name: 32 reactions and 27 genes.
The model file names no subsystems; reactions are grouped by the subsystem or pathway that their identifiers have in BiGG, VMH, KEGG or MetaCyc, so a group may be only a fragment of its pathway.

1. L-alanyl-gamma-L-glutamate peptidase, EC 3.4.13.18
   L-alanine-L-glutamate + H2O -> L-Alanine + L-Glutamate  (cytosol)
   Genes: k141_150_1 or k141_52_81
   Rhea 29335, 29336; MetaNetX MNXR101011

2. Murein D,D-endopeptidase (murein3px4p) (periplasm)
   H2O + Two disacharide linked murein units, tripeptide crosslinked tetrapeptide (A2pm->D-ala) (middle of chain) -> Two linked disacharide tetrapeptide and tripeptide murein units (uncrosslinked, middle of chain)  (periplasm)
   Genes: k141_178_4 or k141_182_154 or k141_189_59
   MetaNetX MNXR101435

3. Murein lytic transglycosylase (murein4p3p) (periplasm)
   Two linked disacharide tetrapeptide and tripeptide murein units (uncrosslinked, middle of chain) -> N-Acetyl-D-glucosamine(anhydrous)N-Acetylmuramyl-tripeptide + N-Acetyl-D-glucosamine(anhydrous)N-Acetylmuramyl-tetrapeptide  (periplasm)
   Genes: k141_118_4 or k141_143_9 or k141_222_5 or k141_71_4
   MetaNetX MNXR143246

4. N-Acetyl-D-glucosamine(anhydrous)N-Acetylmuramyl-tripeptide amidase (periplasm)
   N-Acetyl-D-glucosamine(anhydrous)N-Acetylmuramyl-tripeptide + H2O -> L-alanine-D-glutamate-meso-2,6-diaminoheptanedioate + N-Acetyl-D-glucosamine(anhydrous)N-Acetylmuramic acid  (periplasm)
   Genes: k141_52_6
   MetaNetX MNXR95543

5. Tripeptide (LalaDgluMdap) transport via ABC system (periplasm)
   L-alanine-D-glutamate-meso-2,6-diaminoheptanedioate [periplasm] + ATP [cytosol] + H2O [cytosol] -> L-alanine-D-glutamate-meso-2,6-diaminoheptanedioate [cytosol] + ADP [cytosol] + H+ [cytosol] + Phosphate [cytosol]
   Genes: k141_76_38 or k141_76_40 or (k141_76_38 and k141_76_40) or (k141_147_5 and k141_147_6 and k141_147_7) or (k141_147_3 and k141_147_5 and k141_147_6 and k141_147_7) or (k141_147_3 and k141_147_6 and k141_147_7 and k141_76_39) or (k141_147_5 and k141_147_6 and k141_147_7 and k141_76_38) or (k141_147_5 and k141_147_6 and k141_147_7 and k141_76_37 and k141_76_38)
   MetaNetX MNXR94970

6. UDP-N-acetylmuramate:L-alanyl-gamma-D-glutamyl-meso-diaminopimelate ligase
   L-alanine-D-glutamate-meso-2,6-diaminoheptanedioate + ATP + UDP-N-acetylmuramate -> ADP + H+ + Phosphate + UDP-N-acetylmuramoyl-L-alanyl-D-gamma-glutamyl-meso-2,6-diaminopimelate  (cytosol)
   Genes: k141_52_68
   MetaNetX MNXR143440

7. GlcNAc-anhMurNAc transport in via proton symport (periplasm)
   N-Acetyl-D-glucosamine(anhydrous)N-Acetylmuramic acid [periplasm] + H+ [periplasm] -> N-Acetyl-D-glucosamine(anhydrous)N-Acetylmuramic acid [cytosol] + H+ [cytosol]
   Genes: k141_0_60
   MetaNetX MNXR95555

8. N-Acetyl-D-glucosamine(anhydrous)N-Acetylmuramyl beta -1,4-N-acetylglucosaminidase
   N-Acetyl-D-glucosamine(anhydrous)N-Acetylmuramic acid + H2O -> N-Acetyl-D-glucosamine + 1,6-anhydrous-N-Acetylmuramate  (cytosol)
   Genes: k141_182_117
   MetaNetX MNXR95550

9. N-acetylglucosamine kinase, EC 2.7.1.59
   N-Acetyl-D-glucosamine + ATP -> N-Acetyl-D-glucosamine 6-phosphate + ADP + H+  (cytosol)
   Rhea 17417, 17418; KEGG R01201; MetaNetX MNXR95249

10. 1,6-anhydrous-N-Acetylmuramate kinase
   1,6-anhydrous-N-Acetylmuramate + ATP + H2O -> N-acetylmuramate 6-phosphate + ADP + H+  (cytosol)
   Genes: k141_214_6
   MetaNetX MNXR95840

11. GlcNAc-anhMurNAc tripeptide transport in via proton symport (periplasm)
   N-Acetyl-D-glucosamine(anhydrous)N-Acetylmuramyl-tripeptide [periplasm] + H+ [periplasm] -> N-Acetyl-D-glucosamine(anhydrous)N-Acetylmuramyl-tripeptide [cytosol] + H+ [cytosol]
   Genes: k141_0_60
   MetaNetX MNXR95545

12. N-Acetyl-D-glucosamine(anhydrous)N-Acetylmuramyl-tripeptide amidase
   N-Acetyl-D-glucosamine(anhydrous)N-Acetylmuramyl-tripeptide + H2O -> L-alanine-D-glutamate-meso-2,6-diaminoheptanedioate + N-Acetyl-D-glucosamine(anhydrous)N-Acetylmuramic acid  (cytosol)
   Genes: k141_52_6 or k141_76_52
   MetaNetX MNXR95543

13. N-Acetyl-D-glucosamine(anhydrous)N-Acetylmuramyl-tripeptide beta -1,4-N-acetylglucosaminidase
   N-Acetyl-D-glucosamine(anhydrous)N-Acetylmuramyl-tripeptide + H2O -> N-Acetyl-D-glucosamine + 1,6-anhydrous-N-Acetylmuramyl-tripeptide  (cytosol)
   Genes: k141_182_117
   MetaNetX MNXR95544

14. Anhydrous-N-Acetylmuramyl-tripeptide amidase
   1,6-anhydrous-N-Acetylmuramyl-tripeptide + H2O -> L-alanine-D-glutamate-meso-2,6-diaminoheptanedioate + 1,6-anhydrous-N-Acetylmuramate  (cytosol)
   Genes: k141_52_6 or k141_76_52
   MetaNetX MNXR95792

15. N-Acetyl-D-glucosamine(anhydrous)N-Acetylmuramyl-tetrapeptide amidase (periplasm)
   N-Acetyl-D-glucosamine(anhydrous)N-Acetylmuramyl-tetrapeptide + H2O -> L-alanine-D-glutamate-meso-2,6-diaminoheptanedioate-D-alanine + N-Acetyl-D-glucosamine(anhydrous)N-Acetylmuramic acid  (periplasm)
   Genes: k141_52_6
   MetaNetX MNXR95546

16. Tetrapeptide (LalaDgluMdapDala) transport via ABC system (periplasm)
   L-alanine-D-glutamate-meso-2,6-diaminoheptanedioate-D-alanine [periplasm] + ATP [cytosol] + H2O [cytosol] -> L-alanine-D-glutamate-meso-2,6-diaminoheptanedioate-D-alanine [cytosol] + ADP [cytosol] + H+ [cytosol] + Phosphate [cytosol]
   Genes: k141_76_38 or k141_76_40 or (k141_76_38 and k141_76_40) or (k141_147_3 and k141_147_6 and k141_147_7 and k141_76_39) or (k141_147_5 and k141_147_6 and k141_147_7 and k141_76_37) or (k141_147_3 and k141_147_5 and k141_147_6 and k141_147_7 and k141_76_37) or (k141_147_5 and k141_147_6 and k141_147_7 and k141_76_37 and k141_76_38)
   MetaNetX MNXR95050

17. Tetrapeptide L,D-carboxypeptidase
   L-alanine-D-glutamate-meso-2,6-diaminoheptanedioate-D-alanine + H2O -> L-alanine-D-glutamate-meso-2,6-diaminoheptanedioate + D-Alanine  (cytosol)
   Genes: k141_216_34
   MetaNetX MNXR95049

18. UDP-N-acetylmuramate:L-alanyl-gamma-D-glutamyl-meso-diaminopimelate-D-alanine ligase
   L-alanine-D-glutamate-meso-2,6-diaminoheptanedioate-D-alanine + ATP + UDP-N-acetylmuramate -> ADP + H+ + Phosphate + UDP-N-acetylmuramoyl-L-alanyl-D-gamma-glutamyl-meso-2,6-diaminopimelate-D-alanine  (cytosol)
   Genes: k141_52_68
   MetaNetX MNXR143441

19. UDP-N-acetylmuramoyl-L-alanyl-D-gamma-glutamyl-meso-2,6-diaminopimelate-D-alanine L,D-carboxypeptidase
   H2O + UDP-N-acetylmuramoyl-L-alanyl-D-gamma-glutamyl-meso-2,6-diaminopimelate-D-alanine -> D-Alanine + UDP-N-acetylmuramoyl-L-alanyl-D-gamma-glutamyl-meso-2,6-diaminopimelate  (cytosol)
   Genes: k141_216_34
   MetaNetX MNXR105116

20. GlcNAc-anhMurNAc tetrapeptide transport in via proton symport (periplasm)
   N-Acetyl-D-glucosamine(anhydrous)N-Acetylmuramyl-tetrapeptide [periplasm] + H+ [periplasm] -> N-Acetyl-D-glucosamine(anhydrous)N-Acetylmuramyl-tetrapeptide [cytosol] + H+ [cytosol]
   Genes: k141_0_60
   MetaNetX MNXR95549

21. N-Acetyl-D-glucosamine(anhydrous)N-Acetylmuramyl-tetrapeptide amidase
   N-Acetyl-D-glucosamine(anhydrous)N-Acetylmuramyl-tetrapeptide + H2O -> L-alanine-D-glutamate-meso-2,6-diaminoheptanedioate-D-alanine + N-Acetyl-D-glucosamine(anhydrous)N-Acetylmuramic acid  (cytosol)
   Genes: k141_52_6 or k141_76_52
   MetaNetX MNXR95546

22. N-Acetyl-D-glucosamine(anhydrous)N-Acetylmuramyl-tetrapeptide L,D-carboxypeptidase
   N-Acetyl-D-glucosamine(anhydrous)N-Acetylmuramyl-tetrapeptide + H2O -> D-Alanine + N-Acetyl-D-glucosamine(anhydrous)N-Acetylmuramyl-tripeptide  (cytosol)
   Genes: k141_216_34
   MetaNetX MNXR95547

23. N-Acetyl-D-glucosamine(anhydrous)N-Acetylmuramyl-tetrapeptide beta -1,4-N-acetylglucosaminidase
   N-Acetyl-D-glucosamine(anhydrous)N-Acetylmuramyl-tetrapeptide + H2O -> N-Acetyl-D-glucosamine + 1,6-anhydrous-N-Acetylmuramyl-tetrapeptide  (cytosol)
   Genes: k141_182_117
   MetaNetX MNXR95548

24. Anhydrous-N-Acetylmuramyl-tetrapeptide amidase
   1,6-anhydrous-N-Acetylmuramyl-tetrapeptide + H2O -> L-alanine-D-glutamate-meso-2,6-diaminoheptanedioate-D-alanine + 1,6-anhydrous-N-Acetylmuramate  (cytosol)
   Genes: k141_52_6 or k141_76_52
   MetaNetX MNXR95793

25. Anhydrous-N-Acetylmuramyl-tetrapeptide L,D-carboxypeptidase
   1,6-anhydrous-N-Acetylmuramyl-tetrapeptide + H2O -> D-Alanine + 1,6-anhydrous-N-Acetylmuramyl-tripeptide  (cytosol)
   Genes: k141_216_34
   MetaNetX MNXR95794

26. Murein D,D-endopeptidase (murein5px4p) (periplasm)
   H2O + Two disacharide linked murein units, pentapeptide crosslinked tetrapeptide (A2pm->D-ala) (middle of chain) -> Two linked disacharide pentapeptide and tetrapeptide murein units (uncrosslinked, middle of chain)  (periplasm)
   Genes: k141_178_4 or k141_182_154 or k141_189_59
   MetaNetX MNXR101436

27. Murein D,D-endopeptidase (murein4px4px4p) (periplasm)
   H2O + Three disacharide linked murein units (tetrapeptide crosslinked tetrapeptide (A2pm->D-ala) & tetrapeptide corsslinked tetrapeptide (A2pm->D-ala)) (middle of chain) -> Three disacharide linked murein units (tetrapeptide crosslinked tetrapeptide (A2pm->D-ala), one uncrosslinked tetrapaptide) (middle of chain)  (periplasm)
   Genes: k141_178_4 or k141_182_154 or k141_189_59
   MetaNetX MNXR143211

28. Murein lytic transglycosylase (murein4px4p4p) (periplasm)
   Three disacharide linked murein units (tetrapeptide crosslinked tetrapeptide (A2pm->D-ala), one uncrosslinked tetrapaptide) (middle of chain) -> N-Acetyl-D-glucosamine(anhydrous)N-Acetylmuramyl-tetrapeptide + Two disacharide linked murein units, tetrapeptide corsslinked tetrapeptide (A2pm->D-ala) (middle of chain)  (periplasm)
   Genes: k141_118_4 or k141_143_9 or k141_222_5 or k141_71_4
   MetaNetX MNXR143248

29. Murein D,D-endopeptidase (murein4px4p) (periplasm)
   H2O + Two disacharide linked murein units, tetrapeptide corsslinked tetrapeptide (A2pm->D-ala) (middle of chain) -> Two linked disacharide tetrapeptide murein units (uncrosslinked, middle of chain)  (periplasm)
   Genes: k141_178_4 or k141_182_154 or k141_189_59
   MetaNetX MNXR143210

30. Murein lytic transglycosylase (murein4p4p) (periplasm)
   Two linked disacharide tetrapeptide murein units (uncrosslinked, middle of chain) -> 2 N-Acetyl-D-glucosamine(anhydrous)N-Acetylmuramyl-tetrapeptide  (periplasm)
   Genes: k141_118_4 or k141_143_9 or k141_222_5 or k141_71_4
   MetaNetX MNXR143245

31. Murein L,D-endopeptidase (murein5px3p) (periplasm)
   H2O + Two disacharide linked murein units, pentapeptide corsslinked tripeptide (A2pm->A2pm) (middle of chain) -> Two linked disacharide pentapeptide and tripeptide murein units (uncrosslinked, middle of chain)  (periplasm)
   Genes: k141_0_30 or k141_118_25 or k141_78_27
   MetaNetX MNXR143243

32. Murein lytic transglycosylase (murein3p3p) (periplasm)
   Two linked disacharide tripeptide murein units (uncrosslinked, middle of chain) -> 2 N-Acetyl-D-glucosamine(anhydrous)N-Acetylmuramyl-tripeptide  (periplasm)
   Genes: k141_118_4 or k141_143_9 or k141_222_5 or k141_71_4
   MetaNetX MNXR143247

Genes: k141_76_38, k141_76_40, k141_147_5, k141_147_6, k141_147_7, k141_147_3, k141_76_39, k141_76_37, k141_216_34, k141_52_6, k141_76_52, k141_182_117, k141_0_60, k141_214_6, k141_150_1, k141_52_81, k141_178_4, k141_182_154, k141_189_59, k141_0_30, k141_118_25, k141_78_27, k141_118_4, k141_143_9, k141_222_5, k141_71_4, k141_52_68

Subsystem: Murein Recycling